Proline Synthesis in Nitrobacter winogradskyi
Subsystem of Nitrobacter winogradskyi Nb-255 SEED model (ModelSEED/ProjectNotebooks), a genome-scale metabolic model of Nitrobacter winogradskyi. It holds 5 reactions and 4 genes.

1. ATP:L-glutamate 5-phosphotransferase (rxn00179), EC 2.7.2.11
   ATP + L-Glutamate + H+ ⇌ ADP + L-Glutamyl 5-phosphate  (cytosol)
   Genes: peg.135

2. L-Glutamate-5-semialdehyde:NADP+ 5-oxidoreductase (phosphorylationg) (rxn02373), EC 1.2.1.41
   NADPH + L-Glutamyl 5-phosphate → NADP + Phosphate + L-Glutamate5-semialdehyde  (cytosol)
   Genes: peg.136

3. L-Proline:NAD+ 5-oxidoreductase (rxn00929), EC 1.5.1.2
   NAD + L-Proline ⇌ NADH + H+ + 1-Pyrroline-5-carboxylate  (cytosol)
   Genes: peg.2414

4. L-Proline:NADP+ 5-oxidoreductase (rxn00931), EC 1.5.1.2
   NADP + L-Proline ⇌ NADPH + H+ + 1-Pyrroline-5-carboxylate  (cytosol)
   Genes: peg.2414

5. L-Glutamate:NADP+ oxidoreductase (deaminating) (rxn00184), EC 1.4.1.3
   H2O + NADP + L-Glutamate ⇌ NADPH + NH3 + 2-Oxoglutarate + H+  (cytosol)
   Genes: peg.2484

Genes: peg.135, peg.2414, peg.136, peg.2484